One subsystem of matlab (sysbiolux/ISB705MetabolicNetworkModeling), a genome-scale metabolic model of Homo sapiens: 16 reactions and 25 genes.

- 2 Reduced Glutathione + Hydrogen Peroxide -> 2 H2O + Glutathione Disulfide (Oxidized Glutathione) in the extracellular space. Glutathione Peroxidase, Extracellular (EC 1.11.1.9), encoded by GPX3 or GPX6 or GPX7 or GPX2 or GPX1. PMID 3619451.
- H2O + Reduced Glutathione <-> L-Cysteinylglycine + L-Glutamate in the extracellular space. Gamma-Glutamyltranspeptidase (EC 3.4.11.4), encoded by (GGT5 or GGT1 or GGTLC1 or GGT2P or LOC102724197 or GGT7 or GGT6) or ((GGT5 or GGT1 or GGTLC1 or GGT2P or LOC102724197 or GGT7 or GGT6) and GGTLC2). PMID 1968061, 3511062.
- H2O + L-Cysteinylglycine -> L-Cysteine + Glycine in the extracellular space. Alanyl Aminopeptidase (Cys-Gly) (E) (EC 3.4.11.2), encoded by ANPEP. PMID 6126478. SAB. rat lumen renal proximal tubule preparation cysteinylglycine metabolism measured due to aminopeptidase M (=N); the annotation in BiGG of strong biochemical evidence in a textbook could not be found in the Google Books version search of this book; intensively sought for human metabolism; human metabolism is likely though not proven directly
- 5-L-Glutamyl-L-Alanine [extracellular space] -> L-Alanine [cytosol] + 5-Oxoprolinate [cytosol]. Gamma-Glutamylcyclotransferase (EC 2.3.2.4), encoded by GGCT. PMID 2570694.
- 2 H2O + ATP + 5-Oxoprolinate -> H+ + ADP + Orthophosphate + L-Glutamate in the cytosol. 5-Oxoproline Amidohydrolase (ATP-Hydrolysing) (Ir) (EC 3.5.2.9), encoded by OPLAH. PMID 9751079. AF Added from KEGG
- ATP + L-Glutamate + L-Cysteine -> H+ + ADP + Orthophosphate + Gamma-L-Glutamyl-L-Cysteine in the cytosol. Gamma-Glutamylcysteine Synthetase (EC 6.3.2.2), encoded by GCLC and GCLM.
- ATP + Glycine + Gamma-L-Glutamyl-L-Cysteine -> H+ + ADP + Orthophosphate + Reduced Glutathione in the cytosol. Glutathione Synthetase (EC 6.3.2.3), encoded by GSS.
- Hydrogen Peroxide + 2 Reduced Glutathione -> 2 H2O + Glutathione Disulfide (Oxidized Glutathione) in the cytosol. Glutathione Peroxidase (EC 1.11.1.9), encoded by PRDX2 or PRDX1 or GPX2 or GPX1 or PRDX1 or GPX1 or PRDX1 or PRDX2 or GPX4 or PRDX2. PMID 15802613, 17015272, 17015273.
- NAD+ + 2 Reduced Glutathione <-> H+ + NADH + Glutathione Disulfide (Oxidized Glutathione) in the cytosol. Glutathione:NAD+ Oxidoreductase (EC 1.8.1.7), encoded by GSR. PMID 10781871, 12821209, 237878, 31912, 4380255, 8981046, 9621574. IT - fixed proton
- H2O [cytosol] + ATP [cytosol] + Reduced Glutathione [cytosol] -> H+ [cytosol] + ADP [cytosol] + Orthophosphate [cytosol] + Reduced Glutathione [mitochondrion]. Glutathione Transport into Mitochondria, no gene assigned. TV (8-15-2003) Meister, A, Mitochondrial changes associated with glutathione deficiency, Biochimica et Biophysica Acta 1271 (1995) 35-42. The article reports that this is an active transport but doesn't not specify if it uses atp.
- Hydrogen Peroxide + 2 Reduced Glutathione -> 2 H2O + Glutathione Disulfide (Oxidized Glutathione) in the mitochondrion. Glutathione Peroxidase, Mitochondria (EC 1.11.1.9), encoded by PRDX3 or PRDX3 or GPX4 or GPX1. PMID 12427732. TV (8-15-2003)
- NAD+ + 2 Reduced Glutathione <-> H+ + NADH + Glutathione Disulfide (Oxidized Glutathione) in the mitochondrion. Glutathione:NAD+ Oxidoreductase (EC 1.8.1.7), encoded by GSR. PMID 10781871, 12821209, 237878, 31912, 4380255, 8981046, 9621574.
- L-Alanine [cytosol] + Reduced Glutathione [cytosol] -> L-Cysteinylglycine [extracellular space] + 5-L-Glutamyl-L-Alanine [extracellular space]. G-Glutamyltransferase, Extracellular (EC 2.3.2.2), encoded by GGT3P or GGT1 or GGT1 or GGT1. PMID 15469854. NCD SAB e see Disussion section of PMID 15469854
- H2O + Reduced Glutathione <-> L-Glutamate + L-Cysteinylglycine in the cytosol. Gamma-Glutamyltranspeptidase (EC 3.4.11.4), encoded by (GGT5 or GGT1 or GGTLC1 or GGT2P or LOC102724197 or GGT7 or GGT6) or ((GGT5 or GGT1 or GGTLC1 or GGT2P or LOC102724197 or GGT7 or GGT6) and GGTLC2). PMID 1968061, 3511062.
- H2O + L-Cysteinylglycine -> L-Cysteine + Glycine in the cytosol. Alanyl Aminopeptidase (Cys-Gly) (EC 3.4.11.1), encoded by ANPEP. PMID 12675513. SAB. activity measured in cytosol rat liver; IT IS leucine aminopeptidase (EC3.4.11.1) NOT alanyl aminopeptidase EC3.4.11.2 which shows > 80% of the activity; sequence homology rat-human not yet verified; annotation 'extracellular' under B column ERROR
- Gamma-L-Glutamyl-L-Cysteine -> L-Cysteine + 5-Oxoprolinate in the cytosol. (5-L-Glutamyl)-L-Amino-Acid 5-Glutamyltransferase (Cyclizing) (EC 2.3.2.4), encoded by GGCT. PMID 6137189.

Genes: ANPEP, GGCT, GCLC, GCLM, PRDX2, PRDX1, GPX2, GPX1, GPX4, GPX3, GPX6, GPX7, PRDX3, GSS, GGT3P, GGT1, OPLAH, GSR, GGT5, GGTLC1, GGT2P, LOC102724197, GGT7, GGT6, GGTLC2

Subsystem: Glutathione metabolism